ModelinRefCondition_sqdg183_6_9_12_c (bgoli/cbmpy-dev): Cysteine Metabolism
Organism: an organism or community that the file does not name
6 reactions.
The model file names no subsystems; reactions are grouped by the subsystem or pathway that their identifiers have in BiGG, VMH, KEGG or MetaCyc, so a group may be only a fragment of its pathway.

- ATP + Adenosine 5'-phosphosulfate -> ADP + H+ + 3'-Phosphoadenylyl sulfate in the cytosol. adenylyl-sulfate kinase (EC 2.7.1.25), no gene assigned.
- 3'-Phosphoadenylyl sulfate + Reduced thioredoxin -> 2 H+ + Adenosine 3',5'-bisphosphate + Sulfite + Oxidized thioredoxin in the cytosol. phosphoadenylyl-sulfate reductase (thioredoxin) (EC 1.8.4.8), no gene assigned.
- H2O + Adenosine 3',5'-bisphosphate -> Phosphate + AMP in the cytosol. 3',5'-bisphosphate nucleotidase (EC 3.1.3.7, 3.1.3.97), no gene assigned.
- Cys-Gly + H2O -> Glycine + L-Cysteine in the cytosol. Alanyl aminopeptidase (cys-gly) (EC 3.4.11.1, 3.4.11.2, 3.4.11.23), no gene assigned.
- 2-Oxoglutarate + L-Cysteine <-> L-Glutamate + Mercaptopyruvate in the cytosol. cysteine transaminase (EC 2.6.1.1, 2.6.1.3), no gene assigned.
- O-Acetyl-L-serine + Hydrogen sulfide -> H+ + Acetate + L-Cysteine in the cytosol. cysteine synthase (EC 2.5.1.47, 2.5.1.65), no gene assigned.